Pathway: Biosynthesis of cofactors - Streptomyces rutgersensis (part 1 of 2)
KEGG pathway srug01240
Organism: Streptomyces rutgersensis (Prokaryotes > Bacteria > Actinomycetota > Streptomyces)
The steps and any description are KEGG's general ones. This genome's genes are matched to them by orthology.
Class: Pathway map

Cobalamin biosynthesis, cobyrinate a,c-diamide => cobalamin (module M00122, complete in this genome):
1) Cob(II)yrinate a,c diamide => Adenosyl cobyrinate a,c diamide. 2 ATP + 2 Cob(II)yrinate a,c diamide + [Reduced NADPH---hemoprotein reductase] <=> 2 Triphosphate + 2 Adenosyl cobyrinate a,c diamide + [Oxidized NADPH---hemoprotein reductase] (R12184, EC 2.5.1.17). Catalysed by cob(I)alamin adenosyltransferase: F0345_20810; cob(I)alamin adenosyltransferase: cobO (F0345_05290).
2) Adenosyl cobyrinate a,c diamide => Adenosyl cobyrinate hexaamide. Adenosyl cobyrinate a,c diamide + 4 L-Glutamine + 4 ATP + 4 H2O <=> Adenosyl cobyrinate hexaamide + 4 L-Glutamate + 4 Orthophosphate + 4 ADP (R05225, EC 6.3.5.10). Catalysed by adenosylcobyric acid synthase: F0345_05280.
3) Adenosyl cobyrinate hexaamide => Adenosyl cobinamide. ATP + Adenosyl cobyrinate hexaamide + (R)-1-Aminopropan-2-ol <=> ADP + Orthophosphate + Adenosyl cobinamide (R07302, EC 6.3.1.10). Catalysed by adenosylcobinamide-phosphate synthase: F0345_05275.
4) Adenosyl cobinamide => Adenosyl cobinamide phosphate. Adenosyl cobinamide + ATP <=> Adenosyl cobinamide phosphate + ADP (R05221, EC 2.7.1.156). Catalysed by adenosylcobinamide kinase / adenosylcobinamide-phosphate guanylyltransferase: F0345_06545. Alternatively: Adenosyl cobinamide + GTP <=> Adenosyl cobinamide phosphate + GDP (R06558, EC 2.7.1.156). Catalysed by adenosylcobinamide kinase / adenosylcobinamide-phosphate guanylyltransferase: F0345_06545.
- Alternative to steps 3-4: Adenosyl cobyrinate hexaamide => Adenosyl cobinamide phosphate. Adenosyl cobyrinate hexaamide + D-1-Aminopropan-2-ol O-phosphate + ATP <=> Adenosyl cobinamide phosphate + ADP + Orthophosphate (R06529, EC 6.3.1.10). Catalysed by adenosylcobinamide-phosphate synthase: F0345_05275.
5) Adenosyl cobinamide phosphate => Adenosine-GDP-cobinamide. Adenosyl cobinamide phosphate + GTP <=> Adenosine-GDP-cobinamide + Diphosphate (R05222, EC 2.7.7.62). Catalysed by adenosylcobinamide kinase / adenosylcobinamide-phosphate guanylyltransferase: F0345_06545.
6) New starting compound: Dimethylbenzimidazole => N1-(5-Phospho-alpha-D-ribosyl)-5,6-dimethylbenzimidazole. Nicotinate D-ribonucleotide + Dimethylbenzimidazole <=> Nicotinate + N1-(5-Phospho-alpha-D-ribosyl)-5,6-dimethylbenzimidazole + H+ (R04148, EC 2.4.2.21). Catalysed by nicotinate-nucleotide--dimethylbenzimidazole phosphoribosyltransferase: cobT (F0345_03805), cobT (F0345_06555).
7) N1-(5-Phospho-alpha-D-ribosyl)-5,6-dimethylbenzimidazole => alpha-Ribazole. N1-(5-Phospho-alpha-D-ribosyl)-5,6-dimethylbenzimidazole + H2O <=> alpha-Ribazole + Orthophosphate (R04594, EC 3.1.3.73). Catalysed by ribonuclease H / adenosylcobalamin/alpha-ribazole phosphatase: F0345_07150.
8) Adenosine-GDP-cobinamide + alpha-Ribazole => Cobamide coenzyme. Cobamide coenzyme + GMP <=> Adenosine-GDP-cobinamide + alpha-Ribazole (R05223, EC 2.7.8.26). Catalysed by adenosylcobinamide-GDP ribazoletransferase: F0345_06565.

Heme biosynthesis, bacteria, glutamyl-tRNA => coproporphyrin III => heme (module M00926, complete in this genome):
1) L-Glutamyl-tRNA(Glu) => (S)-4-Amino-5-oxopentanoate. L-Glutamyl-tRNA(Glu) + NADPH + H+ <=> (S)-4-Amino-5-oxopentanoate + tRNA(Glu) + NADP+ (R04109, EC 1.2.1.70). Catalysed by glutamyl-tRNA reductase: F0345_11655.
2) (S)-4-Amino-5-oxopentanoate => 5-Aminolevulinate. 5-Aminolevulinate <=> (S)-4-Amino-5-oxopentanoate (R02272, EC 5.4.3.8). Catalysed by glutamate-1-semialdehyde 2,1-aminomutase: hemL (F0345_11545).
3) 5-Aminolevulinate => Porphobilinogen. 2 5-Aminolevulinate <=> Porphobilinogen + 2 H2O (R00036, EC 4.2.1.24). Catalysed by porphobilinogen synthase: hemB (F0345_11640).
4) Porphobilinogen => Hydroxymethylbilane. 4 Porphobilinogen + H2O <=> Hydroxymethylbilane + 4 Ammonia (R00084, EC 2.5.1.61). Catalysed by hydroxymethylbilane synthase: hemC (F0345_11650).
5) Hydroxymethylbilane => Uroporphyrinogen III. Hydroxymethylbilane <=> Uroporphyrinogen III + H2O (R03165, EC 4.2.1.75). Catalysed by uroporphyrinogen-III synthase: F0345_18970; uroporphyrinogen III methyltransferase / synthase: F0345_11645.
6) Uroporphyrinogen III => Coproporphyrinogen III. Uroporphyrinogen III <=> Coproporphyrinogen III + 4 CO2 (R03197, EC 4.1.1.37). Catalysed by uroporphyrinogen decarboxylase: hemE (F0345_23900).
7) Coproporphyrinogen III => Coproporphyrin III. Coproporphyrinogen III + 3 Oxygen <=> Coproporphyrin III + 3 Hydrogen peroxide (R04178, EC 1.3.3.15). Catalysed by protoporphyrinogen/coproporphyrinogen III oxidase: hemG (F0345_23915).
8) Coproporphyrin III => Fe-coproporphyrin III. Fe-coproporphyrin III + 2 H+ <=> Coproporphyrin III + Fe2+ (R11329, EC 4.99.1.9). Catalysed by protoporphyrin/coproporphyrin ferrochelatase: F0345_22865.
9) Fe-coproporphyrin III => Heme. Fe-coproporphyrin III + 2 Hydrogen peroxide <=> Heme + 2 CO2 + 4 H2O (R11522, EC 1.3.98.5). Catalysed by hydrogen peroxide-dependent heme synthase: F0345_23920.

Siroheme biosynthesis, glutamyl-tRNA => siroheme (module M00846, complete in this genome):
1) L-Glutamyl-tRNA(Glu) => (S)-4-Amino-5-oxopentanoate. Reaction R04109 (F0345_11655), as in step 1 of module M00926.
2) (S)-4-Amino-5-oxopentanoate => 5-Aminolevulinate. Reaction R02272 (hemL), as in step 2 of module M00926.
3) 5-Aminolevulinate => Porphobilinogen. Reaction R00036 (hemB), as in step 3 of module M00926.
4) Porphobilinogen => Hydroxymethylbilane. Reaction R00084 (hemC), as in step 4 of module M00926.
5) Hydroxymethylbilane => Uroporphyrinogen III. Reaction R03165 (F0345_18970, F0345_11645), as in step 5 of module M00926.
6) Uroporphyrinogen III => Precorrin 2. 2 S-Adenosyl-L-methionine + Uroporphyrinogen III <=> 2 S-Adenosyl-L-homocysteine + Precorrin 2 (R03194, EC 2.1.1.107). Catalysed by uroporphyrin-III C-methyltransferase / precorrin-2 dehydrogenase / sirohydrochlorin ferrochelatase: cobA (F0345_03800); uroporphyrinogen III methyltransferase / synthase: F0345_11645.
7) Precorrin 2 => Sirohydrochlorin. Precorrin 2 + NAD+ <=> Sirohydrochlorin + NADH + H+ (R03947, EC 1.3.1.76). Catalysed by uroporphyrin-III C-methyltransferase / precorrin-2 dehydrogenase / sirohydrochlorin ferrochelatase: cobA.
8) Sirohydrochlorin => Siroheme. Siroheme + 2 H+ <=> Fe2+ + Sirohydrochlorin (R02864, EC 4.99.1.4). Catalysed by uroporphyrin-III C-methyltransferase / precorrin-2 dehydrogenase / sirohydrochlorin ferrochelatase: cobA.

Menaquinone biosynthesis, futalosine pathway (module M00930, complete in this genome):
1) Chorismate => 3-[(1-Carboxyvinyl)oxy]benzoate. Chorismate <=> 3-[(1-Carboxyvinyl)oxy]benzoate + H2O (R10666, EC 4.2.1.151). Catalysed by chorismate dehydratase: F0345_11410.
2) 3-[(1-Carboxyvinyl)oxy]benzoate => 6-Amino-6-deoxyfutalosine. S-Adenosyl-L-methionine + 3-[(1-Carboxyvinyl)oxy]benzoate + H2O <=> 6-Amino-6-deoxyfutalosine + L-Methionine + HCO3- (R10667, EC 2.5.1.120). Catalysed by aminodeoxyfutalosine synthase: mqnE (F0345_11480).
3) 6-Amino-6-deoxyfutalosine => Futalosine. 6-Amino-6-deoxyfutalosine + H2O <=> Futalosine + Ammonia (R10695, EC 3.5.4.40). Catalysed by aminodeoxyfutalosine deaminase: F0345_22085.
4) Futalosine => Dehypoxanthine futalosine. Futalosine + H2O <=> Dehypoxanthine futalosine + Hypoxanthine (R08587, EC 3.2.2.26). Catalysed by futalosine hydrolase: F0345_16650.
5) Dehypoxanthine futalosine => Cyclic dehypoxanthine futalosine. Dehypoxanthine futalosine + S-Adenosyl-L-methionine <=> Cyclic dehypoxanthine futalosine + 5'-Deoxyadenosine + L-Methionine (R08588, EC 1.21.98.1). Catalysed by cyclic dehypoxanthinyl futalosine synthase: mqnC (F0345_11255).
6) Cyclic dehypoxanthine futalosine => 1,4-Dihydroxy-6-naphthoate. Cyclic dehypoxanthine futalosine <=> 1,4-Dihydroxy-6-naphthoate + Glycerone (R08589, EC 4.1.99.29). Catalysed by 5,8-dihydroxy-2-naphthoate synthase: F0345_16645.

Pyrimidine ribonucleotide biosynthesis, UMP => UDP/UTP,CDP/CTP (module M00052, complete in this genome):
1) UMP <=> UDP. ATP + UMP <=> ADP + UDP (R00158, EC 2.7.4.22). Catalysed by uridylate kinase: F0345_22010.
2) UDP <=> UTP. ATP + UDP <=> ADP + UTP (R00156, EC 2.7.4.6). Catalysed by nucleoside-diphosphate kinase: F0345_08245.
3) UTP => CTP. ATP + UTP + Ammonia <=> ADP + Orthophosphate + CTP (R00571, EC 6.3.4.2). Catalysed by CTP synthase: F0345_04920. Alternatively: ATP + UTP + L-Glutamine + H2O <=> ADP + Orthophosphate + CTP + L-Glutamate (R00573, EC 6.3.4.2). Catalysed by CTP synthase: F0345_04920.
4) CTP <=> CDP. ATP + CDP <=> ADP + CTP (R00570, EC 2.7.4.6). Catalysed by nucleoside-diphosphate kinase: F0345_08245.

NAD biosynthesis, aspartate => quinolinate => NAD (module M00115, complete in this genome):
1) L-Aspartate => Iminoaspartate. L-Aspartate + Oxygen <=> Iminoaspartate + Hydrogen peroxide (R00481, EC 1.4.3.16). Catalysed by L-aspartate oxidase: F0345_11920.
2) Iminoaspartate => Quinolinate. Quinolinate + 2 H2O + Orthophosphate <=> Iminoaspartate + Glycerone phosphate (R04292, EC 2.5.1.72). Catalysed by quinolinate synthase: nadA (F0345_06500).
3) Quinolinate => Nicotinate D-ribonucleotide. Nicotinate D-ribonucleotide + Diphosphate + CO2 <=> Quinolinate + 5-Phospho-alpha-D-ribose 1-diphosphate (R03348, EC 2.4.2.19). Catalysed by nicotinate-nucleotide pyrophosphorylase (carboxylating): F0345_11915.
4) Nicotinate D-ribonucleotide => Deamino-NAD+. ATP + Nicotinate D-ribonucleotide <=> Diphosphate + Deamino-NAD+ (R03005, EC 2.7.7.18). Catalysed by nicotinate-nucleotide adenylyltransferase: F0345_08135.
5) Deamino-NAD+ => NAD+. ATP + Deamino-NAD+ + L-Glutamine + H2O <=> AMP + Diphosphate + NAD+ + L-Glutamate (R00257, EC 6.3.5.1). Catalysed by NAD+ synthase (glutamine-hydrolysing): F0345_06935.

Pantothenate biosynthesis, valine/L-aspartate => pantothenate (module M00119, complete in this genome):
1) L-Valine <=> 3-Methyl-2-oxobutanoic acid. L-Valine + 2-Oxoglutarate <=> 3-Methyl-2-oxobutanoic acid + L-Glutamate (R01214, EC 2.6.1.42). Catalysed by branched-chain amino acid aminotransferase: F0345_03730, F0345_21545.
2) 3-Methyl-2-oxobutanoic acid => 2-Dehydropantoate. 5,10-Methylenetetrahydrofolate + 3-Methyl-2-oxobutanoic acid + H2O <=> Tetrahydrofolate + 2-Dehydropantoate (R01226, EC 2.1.2.11). Catalysed by 3-methyl-2-oxobutanoate hydroxymethyltransferase: panB (F0345_06945).
3) 2-Dehydropantoate => (R)-Pantoate. (R)-Pantoate + NADP+ <=> 2-Dehydropantoate + NADPH + H+ (R02472, EC 1.1.1.169). Catalysed by 2-dehydropantoate 2-reductase: F0345_05940.
4) New starting compound: L-Aspartate => beta-Alanine. L-Aspartate <=> beta-Alanine + CO2 (R00489, EC 4.1.1.11). Catalysed by aspartate 1-decarboxylase: F0345_10805.
5) (R)-Pantoate + beta-Alanine => Pantothenate. ATP + (R)-Pantoate + beta-Alanine <=> AMP + Diphosphate + Pantothenate (R02473, EC 6.3.2.1). Catalysed by pantoate--beta-alanine ligase: F0345_11925.

Coenzyme A biosynthesis, pantothenate => CoA (module M00120, complete in this genome):
1) Pantothenate => D-4'-Phosphopantothenate. ATP + Pantothenate <=> ADP + D-4'-Phosphopantothenate (R03018, EC 2.7.1.33). Catalysed by type I pantothenate kinase: F0345_10615; type III pantothenate kinase: F0345_11910.
2) D-4'-Phosphopantothenate => (R)-4'-Phosphopantothenoyl-L-cysteine. CTP + D-4'-Phosphopantothenate + L-Cysteine <=> CMP + Diphosphate + (R)-4'-Phosphopantothenoyl-L-cysteine (R04231, EC 6.3.2.5). Catalysed by phosphopantothenoylcysteine decarboxylase / phosphopantothenate---cysteine ligase: coaBC (F0345_03410).
3) (R)-4'-Phosphopantothenoyl-L-cysteine => Pantetheine 4'-phosphate. (R)-4'-Phosphopantothenoyl-L-cysteine <=> Pantetheine 4'-phosphate + CO2 (R03269, EC 4.1.1.36). Catalysed by phosphopantothenoylcysteine decarboxylase / phosphopantothenate---cysteine ligase: coaBC.
4) Pantetheine 4'-phosphate => Dephospho-CoA. ATP + Pantetheine 4'-phosphate <=> Diphosphate + Dephospho-CoA (R03035, EC 2.7.7.3). Catalysed by pantetheine-phosphate adenylyltransferase: coaD (F0345_21810).
5) Dephospho-CoA => CoA. ATP + Dephospho-CoA <=> ADP + CoA (R00130, EC 2.7.1.24). Catalysed by dephospho-CoA kinase: F0345_05675.

Biotin biosynthesis, pimeloyl-ACP/CoA => biotin (module M00123, complete in this genome):
1) Pimeloyl-[acyl-carrier protein] => 8-Amino-7-oxononanoate. Pimeloyl-[acyl-carrier protein] + L-Alanine <=> 8-Amino-7-oxononanoate + Acyl-carrier protein + CO2 (R10124, EC 2.3.1.47). Catalysed by 8-amino-7-oxononanoate synthase: F0345_02565.
2) New starting compound: Pimeloyl-CoA => 8-Amino-7-oxononanoate. Pimeloyl-CoA + L-Alanine <=> 8-Amino-7-oxononanoate + CoA + CO2 (R03210, EC 2.3.1.47). Catalysed by 8-amino-7-oxononanoate synthase: F0345_02565.
3) 8-Amino-7-oxononanoate => 7,8-Diaminononanoate. S-Adenosyl-L-methionine + 8-Amino-7-oxononanoate <=> S-Adenosyl-4-methylthio-2-oxobutanoate + 7,8-Diaminononanoate (R03231, EC 2.6.1.62). Catalysed by adenosylmethionine---8-amino-7-oxononanoate aminotransferase: F0345_02575.
4) 7,8-Diaminononanoate => Dethiobiotin. ATP + 7,8-Diaminononanoate + CO2 <=> ADP + Orthophosphate + Dethiobiotin (R03182, EC 6.3.3.3). Catalysed by dethiobiotin synthetase: bioD (F0345_02580).
5) Dethiobiotin => Biotin. Dethiobiotin + Sulfur donor + 2 S-Adenosyl-L-methionine + 2 e- + 2 H+ <=> Biotin + 2 L-Methionine + 2 5'-Deoxyadenosine (R01078, EC 2.8.1.6). Catalysed by biotin synthase: bioB (F0345_02570).

Adenine ribonucleotide biosynthesis, IMP => ADP,ATP (module M00049, complete in this genome):
1) IMP => N6-(1,2-Dicarboxyethyl)-AMP. GTP + IMP + L-Aspartate <=> GDP + Orthophosphate + N6-(1,2-Dicarboxyethyl)-AMP (R01135, EC 6.3.4.4). Catalysed by adenylosuccinate synthase: F0345_13245.
2) N6-(1,2-Dicarboxyethyl)-AMP => AMP. N6-(1,2-Dicarboxyethyl)-AMP <=> Fumarate + AMP (R01083, EC 4.3.2.2). Catalysed by adenylosuccinate lyase: F0345_02630.
3) AMP => ADP. ATP + AMP <=> 2 ADP (R00127, EC 2.7.4.3). Catalysed by adenylate kinase: F0345_10685.
4) ADP => ATP. ATP + NDP <=> ADP + Nucleoside triphosphate (R00331, EC 2.7.4.6). Catalysed by nucleoside-diphosphate kinase: F0345_08245.

Lipoic acid biosynthesis, plants and bacteria, octanoyl-ACP => dihydrolipoyl-E2/H (module M00881, complete in this genome):
1) Octanoyl-[acp] => [Lipoyl-carrier protein E2]-N6-octanoyl-L-lysine. Octanoyl-[acp] + Lipoyl-carrier protein E2 <=> [Lipoyl-carrier protein E2]-N6-octanoyl-L-lysine + Acyl-carrier protein (R12427, EC 2.3.1.181). Catalysed by lipoyl(octanoyl) transferase: lipB (F0345_06640).
2) [Lipoyl-carrier protein E2]-N6-octanoyl-L-lysine => Enzyme N6-(dihydrolipoyl)lysine. [Lipoyl-carrier protein E2]-N6-octanoyl-L-lysine + [Fe-S] cluster scaffold protein carrying a [4Fe-4S]2+ cluster + 2 S-Adenosyl-L-methionine + 2 Reduced [2Fe-2S] ferredoxin + 8 H+ <=> Enzyme N6-(dihydrolipoyl)lysine + [Fe-S] cluster scaffold protein + 2 Hydrogen sulfide + 4 Fe2+ + 2 L-Methionine + 2 5'-Deoxyadenosine + 2 Oxidized [2Fe-2S] ferredoxin (R12423, EC 2.8.1.8). Catalysed by lipoyl synthase: F0345_06645.
3) From the substrate of step 1: Octanoyl-[acp] => [Glycine cleavage system H]-N6-octanoyl-L-lysine. Octanoyl-[acp] + Glycine cleavage system H <=> [Glycine cleavage system H]-N6-octanoyl-L-lysine + Acyl-carrier protein (R12428, EC 2.3.1.181). Catalysed by lipoyl(octanoyl) transferase: lipB.
4) [Glycine cleavage system H]-N6-octanoyl-L-lysine => Dihydrolipoylprotein. [Glycine cleavage system H]-N6-octanoyl-L-lysine + [Fe-S] cluster scaffold protein carrying a [4Fe-4S]2+ cluster + 2 S-Adenosyl-L-methionine + 2 Reduced [2Fe-2S] ferredoxin + 8 H+ <=> Dihydrolipoylprotein + [Fe-S] cluster scaffold protein + 2 Hydrogen sulfide + 4 Fe2+ + 2 L-Methionine + 2 5'-Deoxyadenosine + 2 Oxidized [2Fe-2S] ferredoxin (R12424, EC 2.8.1.8). Catalysed by lipoyl synthase: F0345_06645.

Cobalamin biosynthesis, aerobic, uroporphyrinogen III => precorrin 2 => cobyrinate a,c-diamide (module M00925, partly present):
1) Uroporphyrinogen III => Precorrin 2. Reaction R03194 (cobA, F0345_11645), as in step 6 of module M00846.
2) Precorrin 2 => Precorrin 3A. S-Adenosyl-L-methionine + Precorrin 2 <=> S-Adenosyl-L-homocysteine + Precorrin 3A + H+ (R03948, EC 2.1.1.130). Catalysed by precorrin-2 C20-methyltransferase / precorrin-3B C17-methyltransferase: F0345_06735.
3) Precorrin 3A => Precorrin 3B. Reaction R05217. No gene is listed for this step.
4) Precorrin 3B => Precorrin 4. S-Adenosyl-L-methionine + Precorrin 3B <=> S-Adenosyl-L-homocysteine + Precorrin 4 (R05180, EC 2.1.1.131). Catalysed by precorrin-2 C20-methyltransferase / precorrin-3B C17-methyltransferase: F0345_06735.
5) Precorrin 4 => Precorrin 5. S-Adenosyl-L-methionine + Precorrin 4 <=> S-Adenosyl-L-homocysteine + Precorrin 5 (R05181, EC 2.1.1.133). Catalysed by precorrin-4/cobalt-precorrin-4 C11-methyltransferase: cobM (F0345_06725).
6) Precorrin 5 => Precorrin 6X. Precorrin 6X + Acetate + S-Adenosyl-L-homocysteine <=> Precorrin 5 + S-Adenosyl-L-methionine + H2O (R05219, EC 2.1.1.152). Catalysed by precorrin-6A synthase: F0345_02360.
7) Precorrin 6X => Precorrin 6Y. Precorrin 6Y + NADP+ <=> Precorrin 6X + NADPH + H+ (R05150, EC 1.3.1.54). Catalysed by precorrin-6A/cobalt-precorrin-6A reductase: F0345_06730.
8) Precorrin 6Y => Precorrin 8X. 2 S-Adenosyl-L-methionine + Precorrin 6Y <=> 2 S-Adenosyl-L-homocysteine + Precorrin 8X + CO2 (R05149, EC 2.1.1.132). Catalysed by precorrin-6B C5,15-methyltransferase / cobalt-precorrin-6B C5,C15-methyltransferase: cbiE (F0345_03810), cbiE (F0345_06720).
9) Precorrin 8X <=> Hydrogenobyrinate (R05177, EC 5.4.99.61). Catalysed by precorrin-8X/cobalt-precorrin-8 methylmutase: F0345_06740.
10) Hydrogenobyrinate => Hydrogenobyrinate a,c diamide. Hydrogenobyrinate + 2 L-Glutamine + 2 ATP + 2 H2O <=> Hydrogenobyrinate a,c diamide + 2 Orthophosphate + 2 L-Glutamate + 2 ADP (R05224, EC 6.3.5.9). Catalysed by cobyrinic acid a,c-diamide synthase: F0345_05295.
11) Hydrogenobyrinate a,c diamide => Cob(II)yrinate a,c diamide. Hydrogenobyrinate a,c diamide + Cobalt ion + ATP + H2O <=> Cob(II)yrinate a,c diamide + Orthophosphate + ADP + H+ (R05227, EC 6.6.1.2). Catalysed by cobaltochelatase CobN: cobN (F0345_06750).

Heme biosynthesis, plants and bacteria, glutamate => heme (module M00121, partly present):
1) L-Glutamate => L-Glutamyl-tRNA(Glu). tRNA(Glu) + L-Glutamate + ATP <=> L-Glutamyl-tRNA(Glu) + Diphosphate + AMP (R05578, EC 6.1.1.17). Catalysed by glutamyl-tRNA synthetase: F0345_21685.
2) L-Glutamyl-tRNA(Glu) => (S)-4-Amino-5-oxopentanoate. Reaction R04109 (F0345_11655), as in step 1 of module M00926.
3) (S)-4-Amino-5-oxopentanoate => 5-Aminolevulinate. Reaction R02272 (hemL), as in step 2 of module M00926.
4) 5-Aminolevulinate => Porphobilinogen. Reaction R00036 (hemB), as in step 3 of module M00926.
5) Porphobilinogen => Hydroxymethylbilane. Reaction R00084 (hemC), as in step 4 of module M00926.
6) Hydroxymethylbilane => Uroporphyrinogen III. Reaction R03165 (F0345_18970, F0345_11645), as in step 5 of module M00926.
7) Uroporphyrinogen III => Coproporphyrinogen III. Reaction R03197 (hemE), as in step 6 of module M00926.
8) Coproporphyrinogen III => Protoporphyrinogen IX. Reaction R03220 or R06895. No gene is listed for this step.
9) Protoporphyrinogen IX => Protoporphyrin. Protoporphyrinogen IX + 3 Oxygen <=> Protoporphyrin + 3 Hydrogen peroxide (R03222, EC 1.3.3.4). Catalysed by protoporphyrinogen/coproporphyrinogen III oxidase: hemG.
10) Protoporphyrin => Heme. Protoporphyrin + Fe2+ <=> Heme + 2 H+ (R00310, EC 4.98.1.1). Catalysed by protoporphyrin/coproporphyrin ferrochelatase: F0345_22865.

Riboflavin biosynthesis, plants and bacteria, GTP => riboflavin/FMN/FAD (module M00125, partly present):
1) GTP => 2,5-Diamino-6-(5-phospho-D-ribosylamino)pyrimidin-4(3H)-one. GTP + 4 H2O <=> Formate + 2,5-Diamino-6-(5-phospho-D-ribosylamino)pyrimidin-4(3H)-one + 2 Orthophosphate (R00425, EC 3.5.4.25). Catalysed by 3,4-dihydroxy 2-butanone 4-phosphate synthase / GTP cyclohydrolase II: F0345_03240.
2) 2,5-Diamino-6-(5-phospho-D-ribosylamino)pyrimidin-4(3H)-one => 5-Amino-6-(5'-phosphoribosylamino)uracil. 2,5-Diamino-6-(5-phospho-D-ribosylamino)pyrimidin-4(3H)-one + H2O <=> 5-Amino-6-(5'-phosphoribosylamino)uracil + Ammonia (R03459, EC 3.5.4.26). Catalysed by diaminohydroxyphosphoribosylaminopyrimidine deaminase / 5-amino-6-(5-phosphoribosylamino)uracil reductase: ribD (F0345_03255).
3) 5-Amino-6-(5'-phosphoribosylamino)uracil => 5-Amino-6-(5'-phospho-D-ribitylamino)uracil. 5-Amino-6-(5'-phospho-D-ribitylamino)uracil + NADP+ <=> 5-Amino-6-(5'-phosphoribosylamino)uracil + NADPH + H+ (R03458, EC 1.1.1.193). Catalysed by diaminohydroxyphosphoribosylaminopyrimidine deaminase / 5-amino-6-(5-phosphoribosylamino)uracil reductase: ribD.
4) 5-Amino-6-(5'-phospho-D-ribitylamino)uracil => 5-Amino-6-(1-D-ribitylamino)uracil. Reaction R07280. No gene is listed for this step.
5) New starting compound: D-Ribulose 5-phosphate => L-3,4-Dihydroxybutan-2-one 4-phosphate. D-Ribulose 5-phosphate <=> L-3,4-Dihydroxybutan-2-one 4-phosphate + Formate (R07281, EC 4.1.99.12). Catalysed by 3,4-dihydroxy 2-butanone 4-phosphate synthase / GTP cyclohydrolase II: F0345_03240.
6) 5-Amino-6-(1-D-ribitylamino)uracil + L-3,4-Dihydroxybutan-2-one 4-phosphate => 6,7-Dimethyl-8-(D-ribityl)lumazine. 5-Amino-6-(1-D-ribitylamino)uracil + L-3,4-Dihydroxybutan-2-one 4-phosphate <=> 6,7-Dimethyl-8-(D-ribityl)lumazine + 2 H2O + Orthophosphate (R04457, EC 2.5.1.78). Catalysed by 6,7-dimethyl-8-ribityllumazine synthase: F0345_03235.
7) 6,7-Dimethyl-8-(D-ribityl)lumazine => Riboflavin. 2 6,7-Dimethyl-8-(D-ribityl)lumazine <=> Riboflavin + 5-Amino-6-(1-D-ribitylamino)uracil (R00066, EC 2.5.1.9). Catalysed by riboflavin synthase: F0345_03250.
8) Riboflavin => FMN. ATP + Riboflavin <=> ADP + FMN (R00549, EC 2.7.1.26). Catalysed by riboflavin kinase / FMN adenylyltransferase: F0345_22290.
